Biosynthesis of cofactors - Spermophilus citellus (European ground squirrel)
KEGG pathway scil01240
Organism: Spermophilus citellus (European ground squirrel)
Derived from the reference map by orthology, which does not show that the pathway is active here.
Only part of this genome's gene assignments is listed here.
Class: Pathway map

## Ascorbate biosynthesis, animals, glucose-1P => ascorbate (module M00129, partly present)
Step 1: D-Glucose 1-phosphate => UDP-glucose. Reaction R00289.
Step 2: UDP-glucose => UDP-glucuronate. UDP-glucose + H2O + 2 NAD+ <=> UDP-glucuronate + 2 NADH + 2 H+ (R00286, EC 1.1.1.22). Catalysed by UDPglucose 6-dehydrogenase: UGDH (308655091).
Step 3: UDP-glucuronate => beta-D-Glucuronoside. Reaction R01383.
Step 4: beta-D-Glucuronoside => D-Glucuronate. Reaction R01478.
Step 5: D-Glucuronate => L-Gulonate. L-Gulonate + NADP+ <=> D-Glucuronate + NADPH + H+ (R01481, EC 1.1.1.2). Catalysed by alcohol dehydrogenase (NADP+): AKR1A1 (308656152).
Step 6: L-Gulonate => L-Gulono-1,4-lactone. L-Gulono-1,4-lactone + H2O <=> L-Gulonate (R02933, EC 3.1.1.17). Catalysed by gluconolactonase: RGN (308639156).
Step 7: L-Gulono-1,4-lactone => Ascorbate. L-Gulono-1,4-lactone + Oxygen <=> L-xylo-Hexulonolactone + Hydrogen peroxide (R03184, EC 1.1.3.8). Catalysed by L-gulonolactone oxidase: LOC308635333 (308635333). Then: Ascorbate <=> L-xylo-Hexulonolactone (R00647). Non-enzymatic. Alternatively: L-Gulono-1,4-lactone + Oxygen <=> Ascorbate + Hydrogen peroxide (R10053, EC 1.1.3.8). Catalysed by L-gulonolactone oxidase: LOC308635333.

## Further reactions
L-Glutamate => L-Glutamyl-tRNA(Glu). tRNA(Glu) + L-Glutamate + ATP <=> L-Glutamyl-tRNA(Glu) + Diphosphate + AMP (R05578, EC 6.1.1.17). Catalysed by glutamyl-tRNA synthetase: EARS2 (308651138); bifunctional glutamyl/prolyl-tRNA synthetase: EPRS1 (308650923).
Porphobilinogen => Hydroxymethylbilane. 4 Porphobilinogen + H2O <=> Hydroxymethylbilane + 4 Ammonia (R00084, EC 2.5.1.61). Catalysed by hydroxymethylbilane synthase: HMBS (308636130).
Hydroxymethylbilane => Uroporphyrinogen III. Hydroxymethylbilane <=> Uroporphyrinogen III + H2O (R03165, EC 4.2.1.75). Catalysed by uroporphyrinogen-III synthase: UROS (308634246).
Uroporphyrinogen III => Coproporphyrinogen III. Uroporphyrinogen III <=> Coproporphyrinogen III + 4 CO2 (R03197, EC 4.1.1.37). Catalysed by uroporphyrinogen decarboxylase: UROD (308656529).
Malonyl-[acp] methyl ester => 3-Ketoglutaryl-[acp] methyl ester. Malonyl-[acp] methyl ester + Malonyl-[acyl-carrier protein] <=> 3-Ketoglutaryl-[acp] methyl ester + CO2 + Acyl-carrier protein (R10115, EC 2.3.1.179). Catalysed by 3-oxoacyl-[acyl-carrier-protein] synthase II: OXSM (308645161).
Glutaryl-[acp] methyl ester => 3-Ketopimeloyl-[acp] methyl ester. Glutaryl-[acp] methyl ester + Malonyl-[acyl-carrier protein] <=> 3-Ketopimeloyl-[acp] methyl ester + CO2 + Acyl-carrier protein (R10119, EC 2.3.1.179). Catalysed by 3-oxoacyl-[acyl-carrier-protein] synthase II: OXSM.
Riboflavin => FMN. ATP + Riboflavin <=> ADP + FMN (R00549, EC 2.7.1.26). Catalysed by riboflavin kinase: RFK (308640911), LOC308650425 (308650425).
FMN => FAD. ATP + FMN <=> Diphosphate + FAD (R00161, EC 2.7.7.2). Catalysed by FAD synthetase: FLAD1 (308656483).
Cob(II)yrinate a,c diamide => Adenosyl cobyrinate a,c diamide. 2 ATP + 2 Cob(II)yrinate a,c diamide + [Reduced NADPH---hemoprotein reductase] <=> 2 Triphosphate + 2 Adenosyl cobyrinate a,c diamide + [Oxidized NADPH---hemoprotein reductase] (R12184, EC 2.5.1.17). Catalysed by cob(I)alamin adenosyltransferase: MMAB (308643666).
L-Tryptophan => L-Formylkynurenine. L-Tryptophan + Oxygen <=> L-Formylkynurenine (R00678, EC 1.13.11.52). Catalysed by indoleamine 2,3-dioxygenase: IDO2 (308635016).
Nicotinate D-ribonucleotide => Deamino-NAD+. ATP + Nicotinate D-ribonucleotide <=> Diphosphate + Deamino-NAD+ (R03005, EC 2.7.7.1, 2.7.7.18). Catalysed by nicotinamide mononucleotide adenylyltransferase: NMNAT2 (308651441), NMNAT3 (308653529), NMNAT1 (308657197).
Deamino-NAD+ => NAD+. ATP + Deamino-NAD+ + L-Glutamine + H2O <=> AMP + Diphosphate + NAD+ + L-Glutamate (R00257, EC 6.3.5.1). Catalysed by NAD+ synthase (glutamine-hydrolysing): NADSYN1 (308637270).
2-Polyprenyl-3-methyl-6-methoxy-1,4-benzoquinone => 2-Polyprenyl-3-methyl-5-hydroxy-6-methoxy-1,4-benzoquinone. 2-Polyprenyl-3-methyl-6-methoxy-1,4-benzoquinone + NADH + Oxygen <=> 2-Polyprenyl-3-methyl-5-hydroxy-6-methoxy-1,4-benzoquinone + NAD+ + H2O (R13408, EC 1.14.13.253). Catalysed by 3-demethoxyubiquinone 3-hydroxylase (NADH): COQ7 (308651626).
Dihydrofolate <=> Tetrahydrofolate. Tetrahydrofolate + NAD+ <=> Dihydrofolate + NADH + H+ (R00936, EC 1.5.1.3). Catalysed by dihydrofolate reductase: DHFR (308639063).
Dihydrofolate <=> Tetrahydrofolate. Tetrahydrofolate + NADP+ <=> Dihydrofolate + NADPH + H+ (R00939, EC 1.5.1.3). Catalysed by dihydrofolate reductase: DHFR.
(R)-4'-Phosphopantothenoyl-L-cysteine => Pantetheine 4'-phosphate. (R)-4'-Phosphopantothenoyl-L-cysteine <=> Pantetheine 4'-phosphate + CO2 (R03269, EC 4.1.1.36). Catalysed by phosphopantothenoylcysteine decarboxylase: PPCDC (308647034).
L-Glutamine => Carbamoyl phosphate. 2 ATP + L-Glutamine + HCO3- + H2O <=> 2 ADP + Orthophosphate + L-Glutamate + Carbamoyl phosphate (R00575, EC 6.3.5.5). Catalysed by carbamoyl-phosphate synthase / aspartate carbamoyltransferase / dihydroorotase: CAD (308632160).
Carbamoyl phosphate => N-Carbamoyl-L-aspartate. Carbamoyl phosphate + L-Aspartate <=> Orthophosphate + N-Carbamoyl-L-aspartate (R01397, EC 2.1.3.2). Catalysed by carbamoyl-phosphate synthase / aspartate carbamoyltransferase / dihydroorotase: CAD.
N-Carbamoyl-L-aspartate => (S)-Dihydroorotate. (S)-Dihydroorotate + H2O <=> N-Carbamoyl-L-aspartate (R01993, EC 3.5.2.3). Catalysed by carbamoyl-phosphate synthase / aspartate carbamoyltransferase / dihydroorotase: CAD.
Precursor Z => Molybdopterin. Precursor Z + 2 Thiocarboxy-[sulfur-carrier protein] <=> Molybdopterin + 2 Sulfur-carrier protein (R09395, EC 2.8.1.12). Catalysed by molybdopterin synthase catalytic subunit: LOC308646562 (308646562).
IMP => N6-(1,2-Dicarboxyethyl)-AMP. GTP + IMP + L-Aspartate <=> GDP + Orthophosphate + N6-(1,2-Dicarboxyethyl)-AMP (R01135, EC 6.3.4.4). Catalysed by adenylosuccinate synthase: LOC308642891 (308642891), ADSS1 (308646245), ADSS2 (308651178).
UMP <=> UDP. ATP + UMP <=> ADP + UDP (R00158, EC 2.7.4.14). Catalysed by UMP-CMP kinase: CMPK1 (308656670).
L-Glutamate => gamma-L-Glutamyl-L-cysteine. ATP + L-Glutamate + L-Cysteine <=> ADP + Orthophosphate + gamma-L-Glutamyl-L-cysteine (R00894, EC 6.3.2.2). Catalysed by glutamate---cysteine ligase catalytic subunit: GCLC (308648859).
Heme => Heme O. Heme + H2O + trans,trans-Farnesyl diphosphate <=> Heme O + Diphosphate (R07411, EC 2.5.1.141). Catalysed by heme o synthase: COX10 (308635992).
6-Pyruvoyltetrahydropterin => Tetrahydrobiopterin. Tetrahydrobiopterin + 2 NADP+ <=> 6-Pyruvoyltetrahydropterin + 2 NADPH + 2 H+ (R08208, EC 1.1.1.153). Catalysed by sepiapterin reductase: SPR (308632863).
Dihydrofolate <=> Folate. Dihydrofolate + NAD+ <=> Folate + NADH + H+ (R02235, EC 1.5.1.3). Catalysed by dihydrofolate reductase: DHFR.
Folate => Tetrahydrofolate. Tetrahydrofolate + 2 NAD+ <=> Folate + 2 NADH + 2 H+ (R00937, EC 1.5.1.3). Catalysed by dihydrofolate reductase: DHFR.
Folate => Tetrahydrofolate. Tetrahydrofolate + 2 NADP+ <=> Folate + 2 NADPH + 2 H+ (R00940, EC 1.5.1.3). Catalysed by dihydrofolate reductase: DHFR.
Dihydrofolate <=> Folate. Dihydrofolate + NADP+ <=> Folate + NADPH + H+ (R02236, EC 1.5.1.3). Catalysed by dihydrofolate reductase: DHFR.
Enzyme N6-(dihydrolipoyl)lysine <=> Enzyme N6-(lipoyl)lysine. Enzyme N6-(dihydrolipoyl)lysine + NAD+ <=> Enzyme N6-(lipoyl)lysine + NADH + H+ (R07618, EC 1.8.1.4). Catalysed by dihydrolipoyl dehydrogenase: DLD (308643606).
beta-Carotene => Retinal. beta-Carotene + Oxygen <=> 2 Retinal (R00032, EC 1.13.11.63). Catalysed by beta-carotene 15,15'-dioxygenase: BCO1 (308638318).
L-Methionine => S-Adenosyl-L-methionine. Orthophosphate + Diphosphate + S-Adenosyl-L-methionine <=> ATP + L-Methionine + H2O (R00177, EC 2.5.1.6). Catalysed by S-adenosylmethionine synthetase: MAT2A (308632845), MAT1A (308634757), LOC308640235 (308640235), LOC308646027 (308646027), LOC308649163 (308649163), LOC308649368 (308649368), MAT2B (308657312).
Cob(I)alamin => Cobamide coenzyme. ATP + Cob(I)alamin <=> Triphosphate + Cobamide coenzyme (R01492, EC 2.5.1.17). Catalysed by cob(I)alamin adenosyltransferase: MMAB.
7,8-Dihydrobiopterin => Tetrahydrobiopterin. Tetrahydrobiopterin + NADP+ <=> 7,8-Dihydrobiopterin + NADPH + H+ (R11765, EC 1.5.1.3). Catalysed by dihydrofolate reductase: DHFR.
THF-polyglutamate => Tetrahydrofolate. THF-polyglutamate + (n-1) H2O <=> Tetrahydrofolate + (n-1) L-Glutamate (R04242, EC 3.4.19.9). Catalysed by gamma-glutamyl hydrolase: GGH (308633424).

## Modules complete in this genome
Adenine ribonucleotide biosynthesis, IMP => ADP,ATP (M00049)
Heme biosynthesis, animals and fungi, glycine => heme (M00868)
NAD biosynthesis, tryptophan => quinolinate => NAD (M00912)
